pyruvate fermentation to isobutanol (engineered) in an organism or community that the file does not name
Subsystem of UTI89 (PaulineGHG/aucomana), a genome-scale metabolic model of an organism or community that the file does not name. It holds 3 reactions and 8 genes.

reaction | equation | compartment | EC | gene rule | PMID
acetolactate synthase | H+ + 2 pyruvate => (S)-2-acetolactate + CO2 | cytosol | - | (UTI89_C4227) or (UTI89_C4226) or (UTI89_C0085) or (UTI89_C4325) or (UTI89_C0086) or (UTI89_C4324) | -
ketol-acid reductoisomerase | (S)-2-acetolactate + NADPH + H+ => (2R)-2,3-dihydroxy-3-methylbutanoate + NADP+ | cytosol | - | UTI89_C4330 | -
dihydroxy-acid dehydratase | (2R)-2,3-dihydroxy-3-methylbutanoate => H2O + 3-methyl-2-oxobutanoate | cytosol | - | UTI89_C4327 | -

Genes: UTI89_C4330, UTI89_C4227, UTI89_C4226, UTI89_C0085, UTI89_C4325, UTI89_C0086, UTI89_C4324, UTI89_C4327